A KEGG organism pathway
Organism: Acidovorax sp. JMULE5 (Prokaryotes > Bacteria > Betaproteobacteria > Acidovorax)
Derived from the reference map by orthology, which does not show that the pathway is active here.
Only part of this genome's gene assignments is listed here.

Reactions
  Palmitoyl-CoA => trans-Hexadec-2-enoyl-CoA. Palmitoyl-CoA + FAD <=> trans-Hexadec-2-enoyl-CoA + FADH2 (R01279, EC 1.3.8.7). Catalysed by acyl-CoA dehydrogenase: EXV95_16115, EXV95_19670.
  Tetradecanoyl-CoA => trans-Tetradec-2-enoyl-CoA. Tetradecanoyl-CoA + FAD <=> trans-Tetradec-2-enoyl-CoA + FADH2 (R03990, EC 1.3.8.7). Catalysed by acyl-CoA dehydrogenase: EXV95_16115, EXV95_19670.
  Lauroyl-CoA => 2-trans-Dodecenoyl-CoA. Lauroyl-CoA + FAD <=> 2-trans-Dodecenoyl-CoA + FADH2 (R03857, EC 1.3.8.7). Catalysed by acyl-CoA dehydrogenase: EXV95_16115, EXV95_19670.
  Decanoyl-CoA => trans-Dec-2-enoyl-CoA. Decanoyl-CoA + FAD <=> trans-Dec-2-enoyl-CoA + FADH2 (R04754, EC 1.3.8.7). Catalysed by acyl-CoA dehydrogenase: EXV95_16115, EXV95_19670.
  Octanoyl-CoA => trans-Oct-2-enoyl-CoA. Octanoyl-CoA + FAD <=> trans-Oct-2-enoyl-CoA + FADH2 (R03777, EC 1.3.8.7). Catalysed by acyl-CoA dehydrogenase: EXV95_16115, EXV95_19670.
  Hexanoyl-CoA => trans-Hex-2-enoyl-CoA. Hexanoyl-CoA + FAD <=> trans-Hex-2-enoyl-CoA + FADH2 (R04751, EC 1.3.8.7). Catalysed by acyl-CoA dehydrogenase: EXV95_16115, EXV95_19670.
  3-Oxohexanoyl-CoA <=> Butanoyl-CoA + Acetyl-CoA. Acetyl-CoA + Butanoyl-CoA <=> CoA + 3-Oxohexanoyl-CoA (R01177, EC 2.3.1.9). Catalysed by acetyl-CoA C-acetyltransferase: EXV95_05020, EXV95_12920.
  Butanoyl-CoA => Crotonoyl-CoA. Butanoyl-CoA + FAD <=> FADH2 + Crotonoyl-CoA (R01175, EC 1.3.8.7). Catalysed by acyl-CoA dehydrogenase: EXV95_16115, EXV95_19670.
  Acetoacetyl-CoA <=> Acetyl-CoA. 2 Acetyl-CoA <=> CoA + Acetoacetyl-CoA (R00238, EC 2.3.1.9). Catalysed by acetyl-CoA C-acetyltransferase: EXV95_05020, EXV95_12920.
  Hexadecanoic acid <=> Palmitoyl-CoA. ATP + Hexadecanoic acid + CoA <=> AMP + Palmitoyl-CoA + Diphosphate (R01280, EC 6.2.1.3). Catalysed by long-chain-fatty-acid---CoA ligase: EXV95_16665.
  Primary alcohol <=> Aldehyde. Primary alcohol + NAD+ <=> Aldehyde + NADH + H+ (R00623, EC 1.1.1.1). Catalysed by S-(hydroxymethyl)glutathione dehydrogenase / alcohol dehydrogenase: EXV95_00065.

Name of this pathway: Fatty acid degradation - Acidovorax sp. JMULE5
KEGG pathway aciv00071
Class: Metabolism > Lipid metabolism

Modules complete in this genome
  beta-Oxidation, acyl-CoA synthesis (M00086)
  beta-Oxidation (M00087)
